One subsystem of ecModel (SysBioChalmers/EnzymeConstrained_humanModels), a genome-scale metabolic model of Homo sapiens: 11 reactions and 41 genes.
The model file names no subsystems; reactions are grouped by the subsystem or pathway that their identifiers have in BiGG, VMH, KEGG or MetaCyc, so a group may be only a fragment of its pathway.

reaction | equation | compartment | EC | gene rule | PMID
(arm) | 2 H+ + 2 NADPH + palmitoyl-CoA -> pmet_HMR_0703 | peroxisome | - | FAR2 or FAR1 | -
(arm) | 2-acyl-1-alkyl-sn-glycero-3-phosphate + H2O -> pmet_HMR_7598 | cytosol | - | PLPP1 or LPIN2 or PLPPR2 or PLPPR4 or PLPPR3 or LPIN3 or LPIN1 or PLPP2 or PLPP5 or PLPP3 or PLPP4 | -
(arm) | 1-alkyl-2-acylglycerol + CDP-choline -> pmet_HMR_7600 | cytosol | - | CHPT1 or CEPT1 | -
(arm) | 1-(1-alkenyl)-sn-glycero-3-phosphoethanolamine + acyl-CoA-LD-TG2 pool -> pmet_HMR_7602 | cytosol | - | LPCAT2 or LPCAT3 or LPCAT1 or LPCAT4 | -
(arm) | H2O + O-1-alk-1-enyl-2-acyl-sn-glycero-3-phosphoethanolamine -> pmet_HMR_7603 | cytosol | - | PLA2G10 or PLA2G3 or PLA2G4C or PLA2G4A or PLA2G2D or PLA2G12A or PLA2G5 or PLA2G12B or PLA2G2F or PLA2G4D or PLB1 or PLA2G4F or JMJD7-PLA2G4B or PLA2G1B or PLAAT3 or PLA2G6 or PLA2G2C or PLA2G4E or PLA2G2A or PLA2G2E or PLA2G4B | -
(arm) | 1-alkenyl-2-acylglycerol + CDP-ethanolamine -> pmet_HMR_7604 | cytosol | - | CEPT1 or SELENOI | -
(arm) | 1-alkyl-2-acetyl-sn-glycerol + CDP-choline -> pmet_HMR_7610 | cytosol | - | CHPT1 or CEPT1 | -
(arm) | 1-organyl-2-lyso-sn-glycero-3-phosphocholine + acyl-CoA-LD-TG2 pool -> pmet_HMR_7614 | cytosol | - | LPCAT2 or LPCAT3 or LPCAT1 or LPCAT4 | -
(arm) | 1-radyl-2-acyl-sn-glycero-3-phosphocholine + H2O -> pmet_HMR_7615 | cytosol | - | PLA2G10 or PLA2G3 or PLA2G4C or PLA2G4A or PLA2G2D or PLA2G12A or PLA2G5 or PLA2G12B or PLA2G2F or PLA2G4D or PLB1 or PLA2G4F or JMJD7-PLA2G4B or PLA2G1B or PLAAT3 or PLA2G6 or PLA2G2C or PLA2G4E or PLA2G2A or PLA2G2E or PLA2G4B | -
(reversible) (arm) | CMP + O-1-alk-1-enyl-2-acyl-sn-glycero-3-phosphoethanolamine -> pmet_HMR_7604_REV | cytosol | - | CEPT1 or SELENOI | -
(reversible) (arm) | 2-acetyl-1-alkyl-sn-glycero-3-phosphocholine + CMP -> pmet_HMR_7610_REV | cytosol | - | CHPT1 or CEPT1 | -

Genes: FAR2, FAR1, PLPP1, LPIN2, PLPPR2, PLPPR4, PLPPR3, LPIN3, LPIN1, PLPP2, PLPP5, PLPP3, PLPP4, CHPT1, CEPT1, LPCAT2, LPCAT3, LPCAT1, LPCAT4, PLA2G10, PLA2G3, PLA2G4C, PLA2G4A, PLA2G2D, PLA2G12A, PLA2G5, PLA2G12B, PLA2G2F, PLA2G4D, PLB1, PLA2G4F, JMJD7-PLA2G4B, PLA2G1B, PLAAT3, PLA2G6, PLA2G2C, PLA2G4E, PLA2G2A, PLA2G2E, PLA2G4B, SELENOI

Subsystem: Ether lipid metabolism